AGORA 1.03 Bacillus atrophaeus ATCC 49822-1: Arginine and proline metabolism
Organism: Bacillus atrophaeus ATCC 49822-1
35 reactions and 43 genes.

1. 1-Pyrroline-4-hydroxy-2-carboxylate aminohydrolase (decyclizing) (1P4H2CBXLAH)
   1-Pyrroline-4-hydroxy-2-carboxylate + H2O + H+ ⇌ 2,5-Dioxopentanoate + Ammonium  (cytosol)
   Genes: g.3133.peg.1289

2. 5-deoxyadenosine nuclosidase (5DOAN)
   5-Deoxyadenosine + H2O → 5-deoxyribose + Adenine  (cytosol)

3. N-acetylornithine carbamoyltransferase (ACOCT)
   N(2)-acetyl-L-ornithine + Carbamoyl phosphate → N-Acetyl-L-citrulline + phosphate  (cytosol)
   Genes: 743710.3.peg.3556

4. acetylornithine transaminase (ACOTA), EC 2.6.1.11
   N(2)-acetyl-L-ornithine + 2-Oxoglutarate ⇌ 2-acetamido-5-oxopentanoate + L-glutamate(1-)  (cytosol)
   Genes: 743710.3.peg.3553

5. glutamate 5-kinase (GLU5K), EC 2.7.2.11
   ATP + L-glutamate(1-) → ADP + L-Glutamate 5-phosphate  (cytosol)
   Genes: 743710.3.peg.2350 or 743710.3.peg.4189

6. Glutamate-5-semialdehyde dehydrogenase, reversible (G5SDr)
   L-Glutamate 5-phosphate + H+ + NADPH ⇌ L-Glutamate 5-semialdehyde + NADP+ + phosphate  (cytosol)
   Genes: 743710.3.peg.2351

7. ornithine transacetylase (ORNTAC), EC 2.3.1.35
   N(2)-acetyl-L-ornithine + L-glutamate(1-) ⇌ N-acetyl-L-glutamate(2-) + Ornithine  (cytosol)
   Genes: 743710.3.peg.2149 or 743710.3.peg.3551 or 743710.3.peg.3767

8. acetylglutamate kinase (ACGK), EC 2.7.2.8
   N-acetyl-L-glutamate(2-) + ATP → N-acetyl-L-gamma-glutamyl phosphate(3-) + ADP  (cytosol)
   Genes: 743710.3.peg.3552

9. putative succinylornthine synthesis (hypothetical reaction) (HYPSUCORNS)
   Ornithine + Succinate → H2O + N2-Succinyl-L-ornithine  (cytosol)

10. N-succinyl-L-ornithine transcarbamylase (SUCORNTC)
   Carbamoyl phosphate + N2-Succinyl-L-ornithine → phosphate + N-succinyl-L-citrulline  (cytosol)

11. N-succinyl-L-citrulline desuccinylase (spontaneous) (SUCCITRDSs)
   H2O + N-succinyl-L-citrulline → L-citrulline + H+ + Succinate  (cytosol)

12. N-(omega)-Hydroxyarginine,NADPH:oxygen oxidoreductase (nitric-oxide-forming) (NWHARGOX)
   NADPH + 2 N-(omega)-Hydroxyarginine + 2 O2 ⇌ 2 L-citrulline + 2 H2O + H+ + NADP+ + 2 Nitric oxide  (cytosol)
   Genes: g.3133.peg.3592

13. ornithine transaminase (ORNTA), EC 2.6.1.13
   2-Oxoglutarate + Ornithine → L-Glutamate 5-semialdehyde + L-glutamate(1-)  (cytosol)
   Genes: g.3133.peg.296

14. Adenosylmethionine decarboxylase (ADMDCr)
   S-Adenosyl-L-methionine + H+ ⇌ S-Adenosylmethioninamine + CO2  (cytosol)
   Genes: g.3133.peg.142

15. allophanate hydrolase (ALPHNH), EC 3.5.1.54
   Allophanate + H2O + 3 H+ → 2 CO2 + 2 Ammonium  (cytosol)
   Genes: g.3133.peg.2438 and (g.3133.peg.2438 or g.3133.peg.2241)

16. arginine decarboxylase (ARGDC), EC 4.1.1.19
   L-argininium(1+) + H+ → agmatinium(2+) + CO2  (cytosol)
   Genes: g.3133.peg.1673 or g.3133.peg.3536

17. agmatinase (AGMT), EC 3.5.3.11
   agmatinium(2+) + H2O → Putrescine + Urea  (cytosol)
   Genes: g.3133.peg.4065

18. urease (UREA), EC 3.5.1.5
   H2O + 2 H+ + Urea → CO2 + 2 Ammonium  (cytosol)
   Genes: g.3133.peg.4284 and g.3133.peg.4235 and g.3133.peg.4240

19. L-Erythro-4-Hydroxyglutamate:2-Oxoglutarate Aminotransferase (EHGLAT), EC 2.6.1.23
   2-Oxoglutarate + erythro-4-hydroxy-L-glutamate(1-) → 4-hydroxy-2-oxoglutarate(2-) + L-glutamate(1-)  (cytosol)
   Genes: g.3133.peg.495 or g.3133.peg.2056 or g.3133.peg.1856 or g.3133.peg.2421 or g.3133.peg.2214 or g.3133.peg.2137 or g.3133.peg.2213

20. 2-dehydro-3-deoxy-phosphogluconate aldolase (DDPGA), EC 4.1.3.16, 4.1.3.42
   4-hydroxy-2-oxoglutarate(2-) ⇌ glyoxylate + pyruvate  (cytosol)
   Genes: (g.3133.peg.1235 and g.3133.peg.1235) or g.3133.peg.1235

21. gamma-glutamyl-gamma aminobutyric acid dehydrogenase (GGGABADr), EC 1.2.1.-
   gamma-glutamyl-gamma-butyraldehyde + H2O + NADP+ ⇌ gamma-glutamyl-gamma aminobutyric acid + 2 H+ + NADPH  (cytosol)
   Genes: g.3133.peg.1671

22. Gamma-glutamyl-gamma aminobutyric acid dehydrogenase, NAD (GGGABARr)
   gamma-glutamyl-gamma-butyraldehyde + H2O + NAD+ ⇌ gamma-glutamyl-gamma aminobutyric acid + 2 H+ + NADH  (cytosol)
   Genes: g.3133.peg.1671

23. methylthioadenosine nucleosidase (MTAN), EC 3.2.2.16, 3.2.2.9
   5-Methylthioadenosine + H2O → 5-Methylthio-D-ribose + Adenine  (cytosol)
   Genes: g.3133.peg.922 and g.3133.peg.922

24. 5-methylthioribose kinase (MTRK), EC 2.7.1.100
   5-Methylthio-D-ribose + ATP → 5-Methylthio-5-deoxy-D-ribose 1-phosphate + ADP + H+  (cytosol)
   Genes: g.3133.peg.1631

25. 5-Methylthioribose-1-Phosphate Isomerase (MTRI), EC 5.3.1.23
   5-Methylthio-5-deoxy-D-ribose 1-phosphate ⇌ 5-Methylthio-5-deoxy-D-ribulose 1-phosphate  (cytosol)
   Genes: g.3133.peg.1884

26. 5-Methylthio-5-Deoxy-D-Ribulose 1-Phosphate Dehydratase (MDRPD), EC 4.2.1.109
   5-Methylthio-5-deoxy-D-ribulose 1-phosphate → 2,3-diketo-5-methylthio-1-phosphopentane + H2O  (cytosol)
   Genes: g.3133.peg.1286

27. Nitric Oxide Synthase (Intermediate Forming) (NOS1), EC 1.14.13.39
   L-argininium(1+) + H+ + NADPH + O2 → H2O + NADP+ + N-(omega)-Hydroxyarginine  (cytosol)
   Genes: g.3133.peg.3592

28. L-ProlineNADP+ 5-oxidoreductase (P5CRyr)
   NADP+ + L-proline ⇌ 1-Pyrroline-5-carboxylate + 2 H+ + NADPH  (cytosol)
   Genes: 743710.3.peg.1785 or 743710.3.peg.2328 or 743710.3.peg.4190

29. L-ProlineNAD+ 5-Oxidoreductase (PRO1x), EC 1.5.1.2, 1.5.99.8
   NAD+ + L-proline → 1-Pyrroline-5-carboxylate + 2 H+ + NADH  (cytosol)
   Genes: g.3133.peg.1395 or (g.3133.peg.3615 or g.3133.peg.524)

30. Proline Dehydrogenase (PROD2), EC 1.5.-.-, 1.5.99.8
   FAD + L-proline → 1-Pyrroline-5-carboxylate + FADH2 + H+  (cytosol)
   Genes: g.3133.peg.2914 or g.3133.peg.522

31. Spermidine acetyltransferase (SPMDAT1), EC 2.3.1.57
   Acetyl-CoA + Spermidine → N(1)-acetylspermidinium(2+) + CoA + H+  (cytosol)
   Genes: g.3133.peg.3480

32. Spermidine acetyltransferase (N8) (SPMDAT2), EC 2.3.1.57, 2.6.1.29
   Acetyl-CoA + Spermidine → CoA + H+ + N(8)-acetylspermidinium(2+)  (cytosol)
   Genes: g.3133.peg.3480

33. L-hydroxyproline oxidase (NAD), reversible (HPROxr)
   L-1-Pyrroline-3-hydroxy-5-carboxylate + 2 H+ + NADH ⇌ trans-4-hydroxy-L-proline + NAD+  (cytosol)
   Genes: g.3133.peg.1395

34. L-hydroxyproline oxidase (NADP), reversible (HPROyr)
   L-1-Pyrroline-3-hydroxy-5-carboxylate + 2 H+ + NADPH ⇌ trans-4-hydroxy-L-proline + NADP+  (cytosol)
   Genes: g.3133.peg.1395

35. Proline dehydrogenase (trans-4-Hydroxy-L-proline), irreversible (PROD3i)
   trans-4-hydroxy-L-proline + FAD → L-1-Pyrroline-3-hydroxy-5-carboxylate + FADH2 + H+  (cytosol)
   Genes: g.3133.peg.2914 or g.3133.peg.522

Genes: g.3133.peg.1289, 743710.3.peg.3552, 743710.3.peg.3556, 743710.3.peg.3553, g.3133.peg.142, g.3133.peg.4065, g.3133.peg.2438, g.3133.peg.2241, g.3133.peg.1673, g.3133.peg.3536, g.3133.peg.1235, g.3133.peg.495, g.3133.peg.2056, g.3133.peg.1856, g.3133.peg.2421, g.3133.peg.2214, g.3133.peg.2137, g.3133.peg.2213, 743710.3.peg.2351, g.3133.peg.1671, 743710.3.peg.2350, 743710.3.peg.4189, g.3133.peg.1395, g.3133.peg.1286, g.3133.peg.922, g.3133.peg.1884, g.3133.peg.1631, g.3133.peg.3592, g.3133.peg.296, 743710.3.peg.2149, 743710.3.peg.3551, 743710.3.peg.3767, 743710.3.peg.1785, 743710.3.peg.2328, 743710.3.peg.4190, g.3133.peg.3615, g.3133.peg.524, g.3133.peg.2914, g.3133.peg.522, g.3133.peg.3480, g.3133.peg.4284, g.3133.peg.4235, g.3133.peg.4240